The Consensus Genome-Scale Metabolic Model of Yeast (hongzhonglu/digital_cell_course): Histidine metabolism
Organism: Saccharomyces cerevisiae S288C
10 reactions and 7 genes.

- ATP + PRPP => 5-phosphoribosyl-ATP + diphosphate in the cytoplasm. ATP phosphoribosyltransferase (EC 2.4.2.17), encoded by HIS1.
- 5-phosphoribosyl-ATP + H2O => 1-(5-phosphoribosyl)-5'-AMP + diphosphate + H+ in the cytoplasm. phosphoribosyl-ATP pyrophosphatase (EC 1.1.1.23, 3.5.4.19, 3.6.1.31), encoded by HIS4.
- 1-(5-phosphoribosyl)-5'-AMP + H2O => 1-(5-phospho-D-ribosyl)-5-[(5-phospho-D-ribosylamino)methylideneamino]imidazole-4-carboxamide in the cytoplasm. phosphoribosyl-AMP cyclohydrolase (EC 1.1.1.23, 3.5.4.19, 3.6.1.31), encoded by HIS4. PMID 7049842.
- 1-(5-phospho-D-ribosyl)-5-[(5-phospho-D-ribosylamino)methylideneamino]imidazole-4-carboxamide => 5-[(5-phospho-1-deoxy-D-ribulos-1-ylamino)methylideneamino]-1-(5-phospho-D-ribosyl)imidazole-4-carboxamide in the cytoplasm. 1-(5-phosphoribosyl)-5-[(5-phosphoribosylamino)methylideneamino)imidazole-4-carboxamide isomerase (EC 5.3.1.16), encoded by HIS6.
- 5-[(5-phospho-1-deoxy-D-ribulos-1-ylamino)methylideneamino]-1-(5-phospho-D-ribosyl)imidazole-4-carboxamide + L-glutamine => AICAR + D-erythro-1-(imidazol-4-yl)glycerol 3-phosphate + H+ + L-glutamate in the cytoplasm. Imidazole-glycerol-3-phosphate synthase (EC 2.4.2.-, 4.1.3.-), encoded by HIS7.
- D-erythro-1-(imidazol-4-yl)glycerol 3-phosphate => 3-(imidazol-4-yl)-2-oxopropyl dihydrogen phosphate + H2O in the cytoplasm. imidazoleglycerol-phosphate dehydratase (EC 4.2.1.19), encoded by HIS3.
- 3-(imidazol-4-yl)-2-oxopropyl dihydrogen phosphate + L-glutamate => 2-oxoglutarate + L-histidinol phosphate in the cytoplasm. histidinol-phosphate transaminase (EC 2.6.1.9), encoded by HIS5.
- H2O + L-histidinol phosphate => L-histidinol + phosphate in the cytoplasm. histidinol-phosphatase (EC 3.1.3.15), encoded by HIS2.
- H2O + L-histidinol + 2 NAD => 3 H+ + L-histidine + 2 NADH in the cytoplasm. histidinol dehydrogenase (EC 1.1.1.23, 3.5.4.19, 3.6.1.31), encoded by HIS4.
- H2O + raffinose => D-fructose + melibiose in the extracellular. raffinose invertase, no gene assigned. PMID 4967422. model.S(612,2007) curated (PR #222)

Genes: HIS6, HIS1, HIS4, HIS2, HIS5, HIS7, HIS3